Mergem of CHO translated to metanetx (mergem v1.1.0) (natJimenez/eukaryo_methods): biotin-carboxyl carrier protein assembly
Organism: an organism or community that the file does not name
4 reactions and 8 genes.

1. biotin-[acetyl-CoA-carboxylase] ligase (MNXR115739)
   a [biotin carboxyl-carrier protein]-L-lysine + biotin + ATP -> diphosphate + AMP + a [biotin carboxyl-carrier protein]-N6-biotinyl-L-lysine + H+  (cytosol)
   Genes: gp_EGW__ONE____FOUR____NINE____EIGHT____THREE______FOUR____SIX______ONE__ or gp_EGW__ONE____TWO____FIVE____EIGHT____ONE______FOUR____SIX______ONE__ or gp_EGW__ONE____TWO____FIVE____EIGHT____THREE______FOUR____SIX______ONE__

2. RXN-7101 (MNXR121897)
   2 a [biotin carboxyl-carrier protein]-N6-biotinyl-L-lysine -> a [biotin carboxyl-carrier-protein dimer]-N6-biotinyl-L-lysine  (cytosol)

3. biotin carboxylase (MNXR115738)
   a [biotin carboxyl-carrier-protein dimer]-N6-biotinyl-L-lysine + hydrogencarbonate + ATP -> phosphate + a [carboxyl-carrier protein dimer]-N6-carboxybiotinyl-L-lysine + ADP + H+  (cytosol)
   Genes: gp_EGW__ONE____ZERO____SIX____TWO____ONE______FOUR____SIX______ONE__ or gp_EGV__NINE____THREE____ZERO____FIVE____EIGHT______FOUR____SIX______ONE__ or gp_EGV__NINE____SEVEN____THREE____SEVEN____TWO______FOUR____SIX______ONE__ or gp_EGV__NINE____FOUR____NINE____TWO____ZERO______FOUR____SIX______ONE__

4. acetyl-CoA carboxyltransferase (MNXR123189)
   acetyl-CoA + a [carboxyl-carrier protein dimer]-N6-carboxybiotinyl-L-lysine -> malonyl-CoA + a [biotin carboxyl-carrier-protein dimer]-N6-biotinyl-L-lysine  (cytosol)
   Genes: gp_EGV__NINE____SIX____SEVEN____ZERO____FOUR______FOUR____SIX______ONE__ or gp_EGW__ONE____ZERO____SIX____TWO____ONE______FOUR____SIX______ONE__ or gp_EGV__NINE____FOUR____NINE____TWO____ZERO______FOUR____SIX______ONE__ or gp_EGV__NINE____SEVEN____THREE____SEVEN____TWO______FOUR____SIX______ONE__